1457233.0 (lanl/friendlyNets): Amino sugar and nucleotide sugar metabolism
Organism: Mucilaginibacter auburnensis
8 reactions and 6 genes.
The model file names no subsystems; reactions are grouped by the subsystem or pathway that their identifiers have in BiGG, VMH, KEGG or MetaCyc, so a group may be only a fragment of its pathway.

1. N-acetylmuramate 6-phosphate hydro-lyase (N-acetyl-D-glucosamine 6-phosphate forming) (rxn08044_c0), EC 4.2.1.126
   H2O + MurNAc 6-phosphate ⇌ D-Lactate + N-Acetyl-D-glucosamine 6-phosphate + H+  (cytosol)
   Genes: WP_100342565.1

2. UDP-N-acetylmuramate:NADP+ oxidoreductase (rxn02285_c0), EC 1.1.1.158, 1.3.1.98
   NADP + UDP-MurNAc ⇌ UDP-N-acetylglucosamine enolpyruvate + NADPH + H+  (cytosol)
   Genes: WP_100342236.1

3. D-Glucosamine 1-phosphate 1,6-phosphomutase (rxn01485_c0), EC 5.4.2.10
   D-Glucosamine1-phosphate ⇌ D-Glucosamine phosphate  (cytosol)
   Genes: WP_100340529.1

4. D-glucosamine-6-phosphate aminohydrolase (ketol isomerizing) (rxn00552_c0), EC 3.5.99.6
   H2O + D-Glucosamine phosphate → NH3 + D-fructose-6-phosphate  (cytosol)
   Genes: WP_100342469.1

5. Acetyl-CoA:D-glucosamine-1-phosphate N-acetyltransferase (rxn03638_c0), EC 2.3.1.157
   Acetyl-CoA + D-Glucosamine1-phosphate → N-Acetyl-D-glucosamine1-phosphate + CoA + H+  (cytosol)

6. UTP:N-acetyl-alpha-D-glucosamine-1-phosphate uridylyltransferase (rxn00293_c0), EC 2.7.7.23
   UTP + N-Acetyl-D-glucosamine1-phosphate → PPi + UDP-N-acetylglucosamine  (cytosol)

7. Phosphoenolpyruvate:UDP-N-acetyl-D-glucosamine 1-carboxyvinyl-transferase (rxn00461_c0), EC 2.5.1.7
   UDP-N-acetylglucosamine + Phosphoenolpyruvate → Phosphate + UDP-N-acetylglucosamine enolpyruvate  (cytosol)
   Genes: WP_100341725.1

8. UDP-N-acetyl-D-glucosamine:NAD+ 6-oxidoreductase (rxn00298_c0), EC 1.1.1.136
   H2O + 2 NAD + UDP-N-acetylglucosamine ⇌ UDP-N-acetyl-D-glucosaminouronate + 2 NADH + 3 H+  (cytosol)
   Genes: WP_100340282.1